Reactions with no subsystem in an organism or community that the file does not name (part 1 of 6)
Subsystem of iMK_draft06 (jdtibochab/sensitivityAnalysis), a genome-scale metabolic model of an organism or community that the file does not name. It holds 583 reactions and 54 genes.

1. Phospholipase A2 (14:0/18:4(6Z,9Z,12Z,15Z)) (phosphatidylcholine) (PLA2PC_MYRS_STA_c_EXP_2)
   H2O + Phosphatidylcholine(14:0/18:4(6Z,9Z,12Z,15Z)) → 1-14:0-2-lysophosphatidylcholine + H+ + Stearidonic acid C18:4, n-3  (cytosol)
   Genes: CylT019863-RA or CylT019866-RA or CylT023476-RA or CylT025857-RA or CylT026847-RA or CylT026851-RA
   Note: Reaction included by getModelFromHomology

2. Phospholipase A2 (16:0/18:4(6Z,9Z,12Z,15Z)) (phosphatidylcholine) (PLA2PC_PALM_STA_c_EXP_2)
   H2O + Phosphatidylcholine(16:0/18:4(6Z,9Z,12Z,15Z)) → 1-16:0-2-lysophosphatidylcholine + H+ + Stearidonic acid C18:4, n-3  (cytosol)
   Genes: CylT019863-RA or CylT019866-RA or CylT023476-RA or CylT025857-RA or CylT026847-RA or CylT026851-RA
   Note: Reaction included by getModelFromHomology

3. Phospholipase A2 (16:1(9Z)/18:4(6Z,9Z,12Z,15Z)) (phosphatidylcholine) (PLA2PC_HDE_STA_c_EXP_2)
   H2O + Phosphatidylcholine(16:1(9Z)/18:4(6Z,9Z,12Z,15Z)) → 1-16:1(9Z)-2-lysophosphatidylcholine + H+ + Stearidonic acid C18:4, n-3  (cytosol)
   Genes: CylT019863-RA or CylT019866-RA or CylT023476-RA or CylT025857-RA or CylT026847-RA or CylT026851-RA
   Note: Reaction included by getModelFromHomology

4. Phospholipase A2 (18:0/18:4(6Z,9Z,12Z,15Z)) (phosphatidylcholine) (PLA2PC_STC_STA_c_EXP_2)
   H2O + Phosphatidylcholine(18:0/18:4(6Z,9Z,12Z,15Z)) → 1-18:0-2-lysophosphatidylcholine + H+ + Stearidonic acid C18:4, n-3  (cytosol)
   Genes: CylT019863-RA or CylT019866-RA or CylT023476-RA or CylT025857-RA or CylT026847-RA or CylT026851-RA
   Note: Reaction included by getModelFromHomology

5. Phospholipase A2 (18:2(9Z,12Z)/18:4(6Z,9Z,12Z,15Z)) (phosphatidylcholine) (PLA2PC_LNA_STA_c_EXP_2)
   H2O + Phosphatidylcholine(18:2(9Z,12Z)/18:4(6Z,9Z,12Z,15Z)) → 1-18:2(9Z,12Z)-2-lysophosphatidylcholine + H+ + Stearidonic acid C18:4, n-3  (cytosol)
   Genes: CylT019863-RA or CylT019866-RA or CylT023476-RA or CylT025857-RA or CylT026847-RA or CylT026851-RA
   Note: Reaction included by getModelFromHomology

6. Phospholipase A2 (18:1(9Z)/18:4(6Z,9Z,12Z,15Z)) (phosphatidylcholine) (PLA2PC_OLE_STA_c_EXP_2)
   H2O + Phosphatidylcholine(18:1(9Z)/18:4(6Z,9Z,12Z,15Z)) → 1-18:1(9Z)-2-lysophosphatidylcholine + H+ + Stearidonic acid C18:4, n-3  (cytosol)
   Genes: CylT019863-RA or CylT019866-RA or CylT023476-RA or CylT025857-RA or CylT026847-RA or CylT026851-RA
   Note: Reaction included by getModelFromHomology

7. Phospholipase A2 (20:5(5Z,8Z,11Z,14Z,17Z)/18:4(6Z,9Z,12Z,15Z)) (phosphatidylcholine) (PLA2PC_EPA_STA_c_EXP_2)
   H2O + Phosphatidylcholine(20:5(5Z,8Z,11Z,14Z,17Z)/18:4(6Z,9Z,12Z,15Z)) → 1-20:5(5Z,8Z,11Z,14Z,17Z)-2-lysophosphatidylcholine + H+ + Stearidonic acid C18:4, n-3  (cytosol)
   Genes: CylT019863-RA or CylT019866-RA or CylT023476-RA or CylT025857-RA or CylT026847-RA or CylT026851-RA
   Note: Reaction included by getModelFromHomology

8. Phospholipase A2 (22:6(4Z,7Z,10Z,13Z,16Z,19Z)/18:4(6Z,9Z,12Z,15Z)) (phosphatidylcholine) (PLA2PC_DHA_STA_c_EXP_2)
   H2O + Phosphatidylcholine(22:6(4Z,7Z,10Z,13Z,16Z,19Z)/18:4(6Z,9Z,12Z,15Z)) → 1-22:6(4Z,7Z,10Z,13Z,16Z,19Z)-2-lysophosphatidylcholine + H+ + Stearidonic acid C18:4, n-3  (cytosol)
   Genes: CylT019863-RA or CylT019866-RA or CylT023476-RA or CylT025857-RA or CylT026847-RA or CylT026851-RA
   Note: Reaction included by getModelFromHomology

9. Phospholipase A2 (14:0/18:3(6Z,9Z,12Z)) (phosphatidylcholine) (PLA2PC_MYRS_GLNA_c_EXP_2)
   H2O + Phosphatidylcholine(14:0/18:3(6Z,9Z,12Z)) → 1-14:0-2-lysophosphatidylcholine + Gamma-linolenic acid + H+  (cytosol)
   Genes: CylT023476-RA or CylT025857-RA
   Note: Reaction included by getModelFromHomology

10. Phospholipase A2 (16:0/18:3(6Z,9Z,12Z)) (phosphatidylcholine) (PLA2PC_PALM_GLNA_c_EXP_2)
   H2O + Phosphatidylcholine(16:0/18:3(6Z,9Z,12Z)) → 1-16:0-2-lysophosphatidylcholine + Gamma-linolenic acid + H+  (cytosol)
   Genes: CylT023476-RA or CylT025857-RA
   Note: Reaction included by getModelFromHomology

11. Phospholipase A2 (16:1(9Z)/18:3(6Z,9Z,12Z)) (phosphatidylcholine) (PLA2PC_HDE_GLNA_c_EXP_2)
   H2O + Phosphatidylcholine(16:1(9Z)/18:3(6Z,9Z,12Z)) → 1-16:1(9Z)-2-lysophosphatidylcholine + Gamma-linolenic acid + H+  (cytosol)
   Genes: CylT023476-RA or CylT025857-RA
   Note: Reaction included by getModelFromHomology

12. Phospholipase A2 (18:0/18:3(6Z,9Z,12Z)) (phosphatidylcholine) (PLA2PC_STC_GLNA_c_EXP_2)
   H2O + Phosphatidylcholine(18:0/18:3(6Z,9Z,12Z)) → 1-18:0-2-lysophosphatidylcholine + Gamma-linolenic acid + H+  (cytosol)
   Genes: CylT023476-RA or CylT025857-RA
   Note: Reaction included by getModelFromHomology

13. Phospholipase A2 (18:2(9Z,12Z)/18:3(6Z,9Z,12Z)) (phosphatidylcholine) (PLA2PC_LNA_GLNA_c_EXP_2)
   H2O + Phosphatidylcholine(18:2(9Z,12Z)/18:3(6Z,9Z,12Z)) → 1-18:2(9Z,12Z)-2-lysophosphatidylcholine + Gamma-linolenic acid + H+  (cytosol)
   Genes: CylT023476-RA or CylT025857-RA
   Note: Reaction included by getModelFromHomology

14. Phospholipase A2 (18:1(9Z)/18:3(6Z,9Z,12Z)) (phosphatidylcholine) (PLA2PC_OLE_GLNA_c_EXP_2)
   H2O + Phosphatidylcholine(18:1(9Z)/18:3(6Z,9Z,12Z)) → 1-18:1(9Z)-2-lysophosphatidylcholine + Gamma-linolenic acid + H+  (cytosol)
   Genes: CylT023476-RA or CylT025857-RA
   Note: Reaction included by getModelFromHomology

15. Phospholipase A2 (20:5(5Z,8Z,11Z,14Z,17Z)/18:3(6Z,9Z,12Z)) (phosphatidylcholine) (PLA2PC_EPA_GLNA_c_EXP_2)
   H2O + Phosphatidylcholine(20:5(5Z,8Z,11Z,14Z,17Z)/18:3(6Z,9Z,12Z)) → 1-20:5(5Z,8Z,11Z,14Z,17Z)-2-lysophosphatidylcholine + Gamma-linolenic acid + H+  (cytosol)
   Genes: CylT023476-RA or CylT025857-RA
   Note: Reaction included by getModelFromHomology

16. Phospholipase A2 (22:6(4Z,7Z,10Z,13Z,16Z,19Z)/18:3(6Z,9Z,12Z)) (phosphatidylcholine) (PLA2PC_DHA_GLNA_c_EXP_2)
   H2O + Phosphatidylcholine(22:6(4Z,7Z,10Z,13Z,16Z,19Z)/18:3(6Z,9Z,12Z)) → 1-22:6(4Z,7Z,10Z,13Z,16Z,19Z)-2-lysophosphatidylcholine + Gamma-linolenic acid + H+  (cytosol)
   Genes: CylT023476-RA or CylT025857-RA
   Note: Reaction included by getModelFromHomology

17. Phospholipase A2 (14:0/20:5(5Z,8Z,11Z,14Z,17Z)) (phosphatidylcholine) (PLA2PC_MYRS_EPA_c_EXP_2)
   H2O + Phosphatidylcholine(14:0/20:5(5Z,8Z,11Z,14Z,17Z)) → 1-14:0-2-lysophosphatidylcholine + H+ + Timnodonic acid C20:5, n-3  (cytosol)
   Genes: CylT019863-RA or CylT019866-RA or CylT023476-RA or CylT025857-RA or CylT026847-RA or CylT026851-RA
   Note: Reaction included by getModelFromHomology

18. Phospholipase A2 (16:0/20:5(5Z,8Z,11Z,14Z,17Z)) (phosphatidylcholine) (PLA2PC_PALM_EPA_c_EXP_2)
   H2O + Phosphatidylcholine(16:0/20:5(5Z,8Z,11Z,14Z,17Z)) → 1-16:0-2-lysophosphatidylcholine + H+ + Timnodonic acid C20:5, n-3  (cytosol)
   Genes: CylT019863-RA or CylT019866-RA or CylT023476-RA or CylT025857-RA or CylT026847-RA or CylT026851-RA
   Note: Reaction included by getModelFromHomology

19. Phospholipase A2 (16:1(9Z)/20:5(5Z,8Z,11Z,14Z,17Z)) (phosphatidylcholine) (PLA2PC_HDE_EPA_c_EXP_2)
   H2O + Phosphatidylcholine(16:1(9Z)/20:5(5Z,8Z,11Z,14Z,17Z)) → 1-16:1(9Z)-2-lysophosphatidylcholine + H+ + Timnodonic acid C20:5, n-3  (cytosol)
   Genes: CylT019863-RA or CylT019866-RA or CylT023476-RA or CylT025857-RA or CylT026847-RA or CylT026851-RA
   Note: Reaction included by getModelFromHomology

20. Phospholipase A2 (18:0/20:5(5Z,8Z,11Z,14Z,17Z)) (phosphatidylcholine) (PLA2PC_STC_EPA_c_EXP_2)
   H2O + Phosphatidylcholine(18:0/20:5(5Z,8Z,11Z,14Z,17Z)) → 1-18:0-2-lysophosphatidylcholine + H+ + Timnodonic acid C20:5, n-3  (cytosol)
   Genes: CylT019863-RA or CylT019866-RA or CylT023476-RA or CylT025857-RA or CylT026847-RA or CylT026851-RA
   Note: Reaction included by getModelFromHomology

21. Phospholipase A2 (18:1(9Z)/20:5(5Z,8Z,11Z,14Z,17Z)) (phosphatidylcholine) (PLA2PC_OLE_EPA_c_EXP_2)
   H2O + Phosphatidylcholine(18:1(9Z)/20:5(5Z,8Z,11Z,14Z,17Z)) → 1-18:1(9Z)-2-lysophosphatidylcholine + H+ + Timnodonic acid C20:5, n-3  (cytosol)
   Genes: CylT019863-RA or CylT019866-RA or CylT023476-RA or CylT025857-RA or CylT026847-RA or CylT026851-RA
   Note: Reaction included by getModelFromHomology

22. Phospholipase A2 (20:5(5Z,8Z,11Z,14Z,17Z)/20:5(5Z,8Z,11Z,14Z,17Z)) (phosphatidylcholine) (PLA2PC_EPA_EPA_c_EXP_2)
   H2O + Phosphatidylcholine(20:5(5Z,8Z,11Z,14Z,17Z)/20:5(5Z,8Z,11Z,14Z,17Z)) → 1-20:5(5Z,8Z,11Z,14Z,17Z)-2-lysophosphatidylcholine + H+ + Timnodonic acid C20:5, n-3  (cytosol)
   Genes: CylT019863-RA or CylT019866-RA or CylT023476-RA or CylT025857-RA or CylT026847-RA or CylT026851-RA
   Note: Reaction included by getModelFromHomology

23. Phospholipase A2 (22:6(4Z,7Z,10Z,13Z,16Z,19Z)/20:5(5Z,8Z,11Z,14Z,17Z)) (phosphatidylcholine) (PLA2PC_DHA_EPA_c_EXP_2)
   H2O + Phosphatidylcholine(22:6(4Z,7Z,10Z,13Z,16Z,19Z)/20:5(5Z,8Z,11Z,14Z,17Z)) → 1-22:6(4Z,7Z,10Z,13Z,16Z,19Z)-2-lysophosphatidylcholine + H+ + Timnodonic acid C20:5, n-3  (cytosol)
   Genes: CylT019863-RA or CylT019866-RA or CylT023476-RA or CylT025857-RA or CylT026847-RA or CylT026851-RA
   Note: Reaction included by getModelFromHomology

24. Phospholipase A2 (18:2(9Z,12Z)/20:5(5Z,8Z,11Z,14Z,17Z)) (phosphatidylcholine) (PLA2PC_LNA_EPA_c_EXP_2)
   H2O + Phosphatidylcholine(18:2(9Z,12Z)/20:5(5Z,8Z,11Z,14Z,17Z)) → 1-18:2(9Z,12Z)-2-lysophosphatidylcholine + H+ + Timnodonic acid C20:5, n-3  (cytosol)
   Genes: CylT019863-RA or CylT019866-RA or CylT023476-RA or CylT025857-RA or CylT026847-RA or CylT026851-RA
   Note: Reaction included by getModelFromHomology

25. Delta 5 elongase (docosapentanoic acid forming) (ELO5DPA_c_EXP_2)
   3 H+ + Malonyl CoA C24H33N7O19P3S + 2 NADPH + Timnodonyl coenzyme A → (7Z,10Z,13Z,16Z,19Z)-docosapentaenoyl-CoA + CO2 + CoA + H2O + 2 NADP+  (cytosol)
   Genes: CylT015530-RA
   Note: Reaction included by getModelFromHomology

26. Phospholipase D (14:0/14:0) (phosphatidylcholine) (PLDPC_MYRS_MYRS_c_EXP_2)
   H2O + Phosphatidylcholine(14:0/14:0) → 1,2-ditetradecanoyl-sn-glycerol 3-phosphate + Choline C5H14NO + H+  (cytosol)
   Genes: CylT014111-RA
   Note: Reaction included by getModelFromHomology

27. Phospholipase D (14:0/16:0) (phosphatidylcholine) (PLDPC_MYRS_PALM_c_EXP_2)
   H2O + Phosphatidylcholine(14:0/16:0) → 1-tetradecanoyl-2-hexadecanoyl-sn-glycerol-3-phosphate + Choline C5H14NO + H+  (cytosol)
   Genes: CylT014111-RA
   Note: Reaction included by getModelFromHomology

28. Phospholipase D (14:0/16:1(9Z)) (phosphatidylcholine) (PLDPC_MYRS_HDE_c_EXP_2)
   H2O + Phosphatidylcholine(14:0/16:1(9Z)) → 1-tetradecanoyl-2-9-hexadecenoyl-sn-glycerol-3-phosphate + Choline C5H14NO + H+  (cytosol)
   Genes: CylT014111-RA
   Note: Reaction included by getModelFromHomology

29. Phospholipase D (14:0/18:0) (phosphatidylcholine) (PLDPC_MYRS_STC_c_EXP_2)
   H2O + Phosphatidylcholine(14:0/18:0) → 1-tetradecanoyl-2-octadecanoyl-sn-glycerol-3-phosphate + Choline C5H14NO + H+  (cytosol)
   Genes: CylT014111-RA
   Note: Reaction included by getModelFromHomology

30. Phospholipase D (14:0/18:1(9Z)) (phosphatidylcholine) (PLDPC_MYRS_OLE_c_EXP_2)
   H2O + Phosphatidylcholine(14:0/18:1(9Z)) → 1-tetradecanoyl-2-9-octadecenoyl-sn-glycerol-3-phosphate + Choline C5H14NO + H+  (cytosol)
   Genes: CylT014111-RA
   Note: Reaction included by getModelFromHomology

31. Phospholipase D (14:0/20:5(5Z,8Z,11Z,14Z,17Z)) (phosphatidylcholine) (PLDPC_MYRS_EPA_c_EXP_2)
   H2O + Phosphatidylcholine(14:0/20:5(5Z,8Z,11Z,14Z,17Z)) → 1-tetradecanoyl-2-5,8,11,14,17-eicosapentaenoyl-sn-glycerol-3-phosphate + Choline C5H14NO + H+  (cytosol)
   Genes: CylT014111-RA
   Note: Reaction included by getModelFromHomology

32. Phospholipase D (14:0/22:6(4Z,7Z,10Z,13Z,16Z,19Z)) (phosphatidylcholine) (PLDPC_MYRS_DHA_c_EXP_2)
   H2O + Phosphatidylcholine(14:0/22:6(4Z,7Z,10Z,13Z,16Z,19Z)) → 1-tetradecanoyl-2-4,7,10,13,16,19-docosahexaenoyl-sn-glycerol-3-phosphate + Choline C5H14NO + H+  (cytosol)
   Genes: CylT014111-RA
   Note: Reaction included by getModelFromHomology

33. Phospholipase D (16:0/14:0) (phosphatidylcholine) (PLDPC_PALM_MYRS_c_EXP_2)
   H2O + Phosphatidylcholine(16:0/14:0) → 1-hexadecanoyl-2-tetradecanoyl-sn-glycerol-3-phosphate + Choline C5H14NO + H+  (cytosol)
   Genes: CylT014111-RA
   Note: Reaction included by getModelFromHomology

34. Phospholipase D (16:0/16:0) (phosphatidylcholine) (PLDPC_PALM_PALM_c_EXP_2)
   H2O + Phosphatidylcholine(16:0/16:0) → 1,2-dihexadecanoyl-sn-glycerol 3-phosphate + Choline C5H14NO + H+  (cytosol)
   Genes: CylT014111-RA
   Note: Reaction included by getModelFromHomology

35. CDP-diacylglycerol synthase(16:0/16:0) (CDPDAGS_PALM_PALM_c_EXP_2)
   1,2-dihexadecanoyl-sn-glycerol 3-phosphate + CTP C9H12N3O14P3 + H+ → CDP-1,2-diacyl-sn-glycerol(16:0/16:0) + Diphosphate  (cytosol)
   Genes: CylT000196-RA
   Note: Reaction included by getModelFromHomology

36. Phospholipase D (16:0/16:1(9Z)) (phosphatidylcholine) (PLDPC_PALM_HDE_c_EXP_2)
   H2O + Phosphatidylcholine(16:0/16:1(9Z)) → 1-hexadecanoyl-2-9-hexadecenoyl-sn-glycerol-3-phosphate + Choline C5H14NO + H+  (cytosol)
   Genes: CylT014111-RA
   Note: Reaction included by getModelFromHomology

37. CDP-diacylglycerol synthase(16:0/16:1(9Z)) (CDPDAGS_PALM_HDE_c_EXP_2)
   1-hexadecanoyl-2-9-hexadecenoyl-sn-glycerol-3-phosphate + CTP C9H12N3O14P3 + H+ → CDP-1,2-diacyl-sn-glycerol(16:0/16:1(9Z)) + Diphosphate  (cytosol)
   Genes: CylT000196-RA
   Note: Reaction included by getModelFromHomology

38. Phospholipase D (16:0/18:0) (phosphatidylcholine) (PLDPC_PALM_STC_c_EXP_2)
   H2O + Phosphatidylcholine(16:0/18:0) → 1-hexadecanoyl-2-octadecanoyl-sn-glycerol-3-phosphate + Choline C5H14NO + H+  (cytosol)
   Genes: CylT014111-RA
   Note: Reaction included by getModelFromHomology

39. Phospholipase D (16:0/18:1(9Z)) (phosphatidylcholine) (PLDPC_PALM_OLE_c_EXP_2)
   H2O + Phosphatidylcholine(16:0/18:1(9Z)) → 1-hexadecanoyl,2-(9Z)-octadecenoyl-sn-glycerol 3-phosphate + Choline C5H14NO + H+  (cytosol)
   Genes: CylT014111-RA
   Note: Reaction included by getModelFromHomology

40. Phospholipase D (16:0/20:5(5Z,8Z,11Z,14Z,17Z)) (phosphatidylcholine) (PLDPC_PALM_EPA_c_EXP_2)
   H2O + Phosphatidylcholine(16:0/20:5(5Z,8Z,11Z,14Z,17Z)) → 1-hexadecanoyl-2-5,8,11,14,17-eicosapentaenoyl-sn-glycerol-3-phosphate + Choline C5H14NO + H+  (cytosol)
   Genes: CylT014111-RA
   Note: Reaction included by getModelFromHomology

41. CDP-diacylglycerol synthase(16:0/20:5(5Z,8Z,11Z,14Z,17Z)) (CDPDAGS_PALM_EPA_c_EXP_2)
   1-hexadecanoyl-2-5,8,11,14,17-eicosapentaenoyl-sn-glycerol-3-phosphate + CTP C9H12N3O14P3 + H+ → CDP-1,2-diacyl-sn-glycerol(16:0/20:5(5Z,8Z,11Z,14Z,17Z)) + Diphosphate  (cytosol)
   Genes: CylT000196-RA
   Note: Reaction included by getModelFromHomology

42. Phospholipase D (16:0/22:6(4Z,7Z,10Z,13Z,16Z,19Z)) (phosphatidylcholine) (PLDPC_PALM_DHA_c_EXP_2)
   H2O + Phosphatidylcholine(16:0/22:6(4Z,7Z,10Z,13Z,16Z,19Z)) → 1-hexadecanoyl-2-4,7,10,13,16,19-docosahexaenoyl-sn-glycerol-3-phosphate + Choline C5H14NO + H+  (cytosol)
   Genes: CylT014111-RA
   Note: Reaction included by getModelFromHomology

43. Phospholipase D (16:1(9Z)/14:0) (phosphatidylcholine) (PLDPC_HDE_MYRS_c_EXP_2)
   H2O + Phosphatidylcholine(16:1(9Z)/14:0) → 1-9-hexadecenoyl-2-tetradecanoyl-sn-glycerol-3-phosphate + Choline C5H14NO + H+  (cytosol)
   Genes: CylT014111-RA
   Note: Reaction included by getModelFromHomology

44. Phospholipase D (16:1(9Z)/16:0) (phosphatidylcholine) (PLDPC_HDE_PALM_c_EXP_2)
   H2O + Phosphatidylcholine(16:1(9Z)/16:0) → 1-9-Hexadecenoyl-2-Hexadecanoyl-sn-glycerol-3-phosphate + Choline C5H14NO + H+  (cytosol)
   Genes: CylT014111-RA
   Note: Reaction included by getModelFromHomology

45. CDP-diacylglycerol synthase(16:1(9Z)/16:0) (CDPDAGS_HDE_PALM_c_EXP_2)
   1-9-Hexadecenoyl-2-Hexadecanoyl-sn-glycerol-3-phosphate + CTP C9H12N3O14P3 + H+ → CDP-1,2-diacyl-sn-glycerol(16:1(9Z)/16:0) + Diphosphate  (cytosol)
   Genes: CylT000196-RA
   Note: Reaction included by getModelFromHomology

46. Phospholipase D (16:1(9Z)/16:1(9Z)) (phosphatidylcholine) (PLDPC_HDE_HDE_c_EXP_2)
   H2O + Phosphatidylcholine(16:1(9Z)/16:1(9Z)) → 1,2-dihexadec-9-enoyl-sn-glycerol 3-phosphate + Choline C5H14NO + H+  (cytosol)
   Genes: CylT014111-RA
   Note: Reaction included by getModelFromHomology

47. CDP-diacylglycerol synthase(16:1(9Z)/16:1(9Z)) (CDPDAGS_HDE_HDE_c_EXP_2)
   1,2-dihexadec-9-enoyl-sn-glycerol 3-phosphate + CTP C9H12N3O14P3 + H+ → CDP-1,2-diacyl-sn-glycerol(16:1(9Z)/16:1(9Z)) + Diphosphate  (cytosol)
   Genes: CylT000196-RA
   Note: Reaction included by getModelFromHomology

48. Phospholipase D (16:1(9Z)/18:0) (phosphatidylcholine) (PLDPC_HDE_STC_c_EXP_2)
   H2O + Phosphatidylcholine(16:1(9Z)/18:0) → 1-9-hexadecenoyl-2-octadecanoyl-sn-glycerol-3-phosphate + Choline C5H14NO + H+  (cytosol)
   Genes: CylT014111-RA
   Note: Reaction included by getModelFromHomology

49. Phospholipase D (16:1(9Z)/18:1(9Z)) (phosphatidylcholine) (PLDPC_HDE_OLE_c_EXP_2)
   H2O + Phosphatidylcholine(16:1(9Z)/18:1(9Z)) → 1-9-hexadecenoyl-2-9-octadecenoyl-sn-glycerol-3-phosphate + Choline C5H14NO + H+  (cytosol)
   Genes: CylT014111-RA
   Note: Reaction included by getModelFromHomology

50. Phospholipase D (16:1(9Z)/20:5(5Z,8Z,11Z,14Z,17Z)) (phosphatidylcholine) (PLDPC_HDE_EPA_c_EXP_2)
   H2O + Phosphatidylcholine(16:1(9Z)/20:5(5Z,8Z,11Z,14Z,17Z)) → 1-9-hexadecenoyl-2-5,8,11,14,17-eicosapentaenoyl-sn-glycerol-3-phosphate + Choline C5H14NO + H+  (cytosol)
   Genes: CylT014111-RA
   Note: Reaction included by getModelFromHomology

51. CDP-diacylglycerol synthase(16:1(9Z)/20:5(5Z,8Z,11Z,14Z,17Z)) (CDPDAGS_HDE_EPA_c_EXP_2)
   1-9-hexadecenoyl-2-5,8,11,14,17-eicosapentaenoyl-sn-glycerol-3-phosphate + CTP C9H12N3O14P3 + H+ → CDP-1,2-diacyl-sn-glycerol(16:1(9Z)/20:5(5Z,8Z,11Z,14Z,17Z)) + Diphosphate  (cytosol)
   Genes: CylT000196-RA
   Note: Reaction included by getModelFromHomology

52. Phospholipase D (16:1(9Z)/22:6(4Z,7Z,10Z,13Z,16Z,19Z)) (phosphatidylcholine) (PLDPC_HDE_DHA_c_EXP_2)
   H2O + Phosphatidylcholine(16:1(9Z)/22:6(4Z,7Z,10Z,13Z,16Z,19Z)) → 1-9-hexadecenoyl-2-4,7,10,13,16,19-docosahexaenoyl-sn-glycerol-3-phosphate + Choline C5H14NO + H+  (cytosol)
   Genes: CylT014111-RA
   Note: Reaction included by getModelFromHomology

53. Phospholipase D (18:0/14:0) (phosphatidylcholine) (PLDPC_STC_MYRS_c_EXP_2)
   H2O + Phosphatidylcholine(18:0/14:0) → 1-octadecanoyl-2-tetradecanoyl-sn-glycerol-3-phosphate + Choline C5H14NO + H+  (cytosol)
   Genes: CylT014111-RA
   Note: Reaction included by getModelFromHomology

54. Phospholipase D (18:0/16:0) (phosphatidylcholine) (PLDPC_STC_PALM_c_EXP_2)
   H2O + Phosphatidylcholine(18:0/16:0) → 1-octadecanoyl-2-hexadecanoyl-sn-glycerol-3-phosphate + Choline C5H14NO + H+  (cytosol)
   Genes: CylT014111-RA
   Note: Reaction included by getModelFromHomology

55. Phospholipase D (18:0/16:1(9Z)) (phosphatidylcholine) (PLDPC_STC_HDE_c_EXP_2)
   H2O + Phosphatidylcholine(18:0/16:1(9Z)) → 1-octadecanoyl-2-9-hexadecenoyl-sn-glycerol-3-phosphate + Choline C5H14NO + H+  (cytosol)
   Genes: CylT014111-RA
   Note: Reaction included by getModelFromHomology

56. Phospholipase D (18:0/18:0) (phosphatidylcholine) (PLDPC_STC_STC_c_EXP_2)
   H2O + Phosphatidylcholine(18:0/18:0) → 1,2-dioctadecanoyl-sn-glycerol 3-phosphate + Choline C5H14NO + H+  (cytosol)
   Genes: CylT014111-RA
   Note: Reaction included by getModelFromHomology

57. Phospholipase D (18:0/18:1(9Z)) (phosphatidylcholine) (PLDPC_STC_OLE_c_EXP_2)
   H2O + Phosphatidylcholine(18:0/18:1(9Z)) → 1-octadecanoyl,2-(9Z)-octadecenoyl-sn-glycerol 3-phosphate + Choline C5H14NO + H+  (cytosol)
   Genes: CylT014111-RA
   Note: Reaction included by getModelFromHomology

58. Phospholipase D (18:0/20:5(5Z,8Z,11Z,14Z,17Z)) (phosphatidylcholine) (PLDPC_STC_EPA_c_EXP_2)
   H2O + Phosphatidylcholine(18:0/20:5(5Z,8Z,11Z,14Z,17Z)) → 1-octadecanoyl-2-5,8,11,14,17-eicosapentaenoyl-sn-glycerol-3-phosphate + Choline C5H14NO + H+  (cytosol)
   Genes: CylT014111-RA
   Note: Reaction included by getModelFromHomology

59. Phospholipase D (18:0/22:6(4Z,7Z,10Z,13Z,16Z,19Z)) (phosphatidylcholine) (PLDPC_STC_DHA_c_EXP_2)
   H2O + Phosphatidylcholine(18:0/22:6(4Z,7Z,10Z,13Z,16Z,19Z)) → 1-octadecanoyl-2-4,7,10,13,16,19-docosahexaenoyl-sn-glycerol-3-phosphate + Choline C5H14NO + H+  (cytosol)
   Genes: CylT014111-RA
   Note: Reaction included by getModelFromHomology

60. Phospholipase D (18:1(9Z)/14:0) (phosphatidylcholine) (PLDPC_OLE_MYRS_c_EXP_2)
   H2O + Phosphatidylcholine(18:1(9Z)/14:0) → 1-9-octadecenoyl-2-tetradecanoyl-sn-glycerol-3-phosphate + Choline C5H14NO + H+  (cytosol)
   Genes: CylT014111-RA
   Note: Reaction included by getModelFromHomology

61. Phospholipase D (18:1(9Z)/16:0) (phosphatidylcholine) (PLDPC_OLE_PALM_c_EXP_2)
   H2O + Phosphatidylcholine(18:1(9Z)/16:0) → 1-(9Z)-octadecenoyl,2-hexadecanoyl-sn-glycerol 3-phosphate + Choline C5H14NO + H+  (cytosol)
   Genes: CylT014111-RA
   Note: Reaction included by getModelFromHomology

62. Phospholipase D (18:1(9Z)/16:1(9Z)) (phosphatidylcholine) (PLDPC_OLE_HDE_c_EXP_2)
   H2O + Phosphatidylcholine(18:1(9Z)/16:1(9Z)) → 1-(9Z)-octadecenoyl,2-(9Z)-hexadecenoyl-sn-glycerol 3-phosphate + Choline C5H14NO + H+  (cytosol)
   Genes: CylT014111-RA
   Note: Reaction included by getModelFromHomology

63. Phospholipase D (18:1(9Z)/18:0) (phosphatidylcholine) (PLDPC_OLE_STC_c_EXP_2)
   H2O + Phosphatidylcholine(18:1(9Z)/18:0) → 1-9-octadecenoyl-2-octadecanoyl-sn-glycerol-3-phosphate + Choline C5H14NO + H+  (cytosol)
   Genes: CylT014111-RA
   Note: Reaction included by getModelFromHomology

64. Phospholipase D (18:1(9Z)/18:1(9Z)) (phosphatidylcholine) (PLDPC_OLE_OLE_c_EXP_2)
   H2O + Phosphatidylcholine(18:1(9Z)/18:1(9Z)) → 1,2-dioctadec-9-enoyl-sn-glycerol 3-phosphate + Choline C5H14NO + H+  (cytosol)
   Genes: CylT014111-RA
   Note: Reaction included by getModelFromHomology

65. Phospholipase D (18:1(9Z)/20:5(5Z,8Z,11Z,14Z,17Z)) (phosphatidylcholine) (PLDPC_OLE_EPA_c_EXP_2)
   H2O + Phosphatidylcholine(18:1(9Z)/20:5(5Z,8Z,11Z,14Z,17Z)) → 1-9-octadecenoyl-2-5,8,11,14,17-eicosapentaenoyl-sn-glycerol-3-phosphate + Choline C5H14NO + H+  (cytosol)
   Genes: CylT014111-RA
   Note: Reaction included by getModelFromHomology

66. Phospholipase D (18:1(9Z)/22:6(4Z,7Z,10Z,13Z,16Z,19Z)) (phosphatidylcholine) (PLDPC_OLE_DHA_c_EXP_2)
   H2O + Phosphatidylcholine(18:1(9Z)/22:6(4Z,7Z,10Z,13Z,16Z,19Z)) → 1-9-octadecenoyl-2-4,7,10,13,16,19-docosahexaenoyl-sn-glycerol-3-phosphate + Choline C5H14NO + H+  (cytosol)
   Genes: CylT014111-RA
   Note: Reaction included by getModelFromHomology

67. Phospholipase D (20:5(5Z,8Z,11Z,14Z,17Z)/14:0) (phosphatidylcholine) (PLDPC_EPA_MYRS_c_EXP_2)
   H2O + Phosphatidylcholine(20:5(5Z,8Z,11Z,14Z,17Z)/14:0) → 1-5,8,11,14,17-eicosapentaenoyl-2-tetradecanoyl-sn-glycerol-3-phosphate + Choline C5H14NO + H+  (cytosol)
   Genes: CylT014111-RA
   Note: Reaction included by getModelFromHomology

68. Phospholipase A2 (20:5(5Z,8Z,11Z,14Z,17Z)/14:0) (PA) (PLA2PA_EPA_MYRS_c_EXP_2)
   1-5,8,11,14,17-eicosapentaenoyl-2-tetradecanoyl-sn-glycerol-3-phosphate + H2O → 1-(5Z,8Z,11Z,14Z,17Z)-Eicosapentaenoyl-sn-glycerol-3-phosphate + H+ + Tetradecanoate (n-C14:0)  (cytosol)
   Genes: CylT002869-RA or CylT023476-RA or CylT025857-RA
   Note: Reaction included by getModelFromHomology

69. Phospholipase D (20:5(5Z,8Z,11Z,14Z,17Z)/16:0) (phosphatidylcholine) (PLDPC_EPA_PALM_c_EXP_2)
   H2O + Phosphatidylcholine(20:5(5Z,8Z,11Z,14Z,17Z)/16:0) → 1-5,8,11,14,17-eicosapentaenoyl-2-hexadecanoyl-sn-glycerol-3-phosphate + Choline C5H14NO + H+  (cytosol)
   Genes: CylT014111-RA
   Note: Reaction included by getModelFromHomology

70. CDP-diacylglycerol synthase(20:5(5Z,8Z,11Z,14Z,17Z)/16:0) (CDPDAGS_EPA_PALM_c_EXP_2)
   1-5,8,11,14,17-eicosapentaenoyl-2-hexadecanoyl-sn-glycerol-3-phosphate + CTP C9H12N3O14P3 + H+ → CDP-1,2-diacyl-sn-glycerol(20:5(5Z,8Z,11Z,14Z,17Z)/16:0) + Diphosphate  (cytosol)
   Genes: CylT000196-RA
   Note: Reaction included by getModelFromHomology

71. Phospholipase A2 (20:5(5Z,8Z,11Z,14Z,17Z)/16:0) (PA) (PLA2PA_EPA_PALM_c_EXP_2)
   1-5,8,11,14,17-eicosapentaenoyl-2-hexadecanoyl-sn-glycerol-3-phosphate + H2O → 1-(5Z,8Z,11Z,14Z,17Z)-Eicosapentaenoyl-sn-glycerol-3-phosphate + H+ + Hexadecanoate (n-C16:0)  (cytosol)
   Genes: CylT002869-RA or CylT023476-RA or CylT025857-RA
   Note: Reaction included by getModelFromHomology

72. Phospholipase D (20:5(5Z,8Z,11Z,14Z,17Z)/16:1(9Z)) (phosphatidylcholine) (PLDPC_EPA_HDE_c_EXP_2)
   H2O + Phosphatidylcholine(20:5(5Z,8Z,11Z,14Z,17Z)/16:1(9Z)) → 1-5,8,11,14,17-eicosapentaenoyl-2-9-hexadecenoyl-sn-glycerol-3-phosphate + Choline C5H14NO + H+  (cytosol)
   Genes: CylT014111-RA
   Note: Reaction included by getModelFromHomology

73. CDP-diacylglycerol synthase(20:5(5Z,8Z,11Z,14Z,17Z)/16:1(9Z)) (CDPDAGS_EPA_HDE_c_EXP_2)
   1-5,8,11,14,17-eicosapentaenoyl-2-9-hexadecenoyl-sn-glycerol-3-phosphate + CTP C9H12N3O14P3 + H+ → CDP-1,2-diacyl-sn-glycerol(20:5(5Z,8Z,11Z,14Z,17Z)/16:1(9Z)) + Diphosphate  (cytosol)
   Genes: CylT000196-RA
   Note: Reaction included by getModelFromHomology

74. Phospholipase A2 (20:5(5Z,8Z,11Z,14Z,17Z)/16:1(9Z)) (PA) (PLA2PA_EPA_HDE_c_EXP_2)
   1-5,8,11,14,17-eicosapentaenoyl-2-9-hexadecenoyl-sn-glycerol-3-phosphate + H2O → 1-(5Z,8Z,11Z,14Z,17Z)-Eicosapentaenoyl-sn-glycerol-3-phosphate + H+ + Hexadecenoate (n-C16:1)  (cytosol)
   Genes: CylT002869-RA or CylT023476-RA or CylT025857-RA
   Note: Reaction included by getModelFromHomology

75. Phospholipase D (20:5(5Z,8Z,11Z,14Z,17Z)/18:0) (phosphatidylcholine) (PLDPC_EPA_STC_c_EXP_2)
   H2O + Phosphatidylcholine(20:5(5Z,8Z,11Z,14Z,17Z)/18:0) → 1-5,8,11,14,17-eicosapentaenoyl-2-octadecanoyl-sn-glycerol-3-phosphate + Choline C5H14NO + H+  (cytosol)
   Genes: CylT014111-RA
   Note: Reaction included by getModelFromHomology

76. Phospholipase A2 (20:5(5Z,8Z,11Z,14Z,17Z)/18:0) (PA) (PLA2PA_EPA_STC_c_EXP_2)
   1-5,8,11,14,17-eicosapentaenoyl-2-octadecanoyl-sn-glycerol-3-phosphate + H2O → 1-(5Z,8Z,11Z,14Z,17Z)-Eicosapentaenoyl-sn-glycerol-3-phosphate + H+ + Octadecanoate (n-C18:0)  (cytosol)
   Genes: CylT002869-RA or CylT023476-RA or CylT025857-RA
   Note: Reaction included by getModelFromHomology

77. Phospholipase D (20:5(5Z,8Z,11Z,14Z,17Z)/18:1(9Z)) (phosphatidylcholine) (PLDPC_EPA_OLE_c_EXP_2)
   H2O + Phosphatidylcholine(20:5(5Z,8Z,11Z,14Z,17Z)/18:1(9Z)) → 1-5,8,11,14,17-eicosapentaenoyl-2-9-octadecenoyl-sn-glycerol-3-phosphate + Choline C5H14NO + H+  (cytosol)
   Genes: CylT014111-RA
   Note: Reaction included by getModelFromHomology

78. Phospholipase A2 (20:5(5Z,8Z,11Z,14Z,17Z)/18:1(9Z)) (PA) (PLA2PA_EPA_OLE_c_EXP_2)
   1-5,8,11,14,17-eicosapentaenoyl-2-9-octadecenoyl-sn-glycerol-3-phosphate + H2O → 1-(5Z,8Z,11Z,14Z,17Z)-Eicosapentaenoyl-sn-glycerol-3-phosphate + H+ + Octadecenoate (n-C18:1)  (cytosol)
   Genes: CylT002869-RA or CylT023476-RA or CylT025857-RA
   Note: Reaction included by getModelFromHomology

79. Phospholipase D (20:5(5Z,8Z,11Z,14Z,17Z)/20:5(5Z,8Z,11Z,14Z,17Z)) (phosphatidylcholine) (PLDPC_EPA_EPA_c_EXP_2)
   H2O + Phosphatidylcholine(20:5(5Z,8Z,11Z,14Z,17Z)/20:5(5Z,8Z,11Z,14Z,17Z)) → 1-5,8,11,14,17-eicosapentaenoyl-2-5,8,11,14,17-eicosapentaenoyl-sn-glycerol-3-phosphate + Choline C5H14NO + H+  (cytosol)
   Genes: CylT014111-RA
   Note: Reaction included by getModelFromHomology

80. CDP-diacylglycerol synthase(20:5(5Z,8Z,11Z,14Z,17Z)/20:5(5Z,8Z,11Z,14Z,17Z)) (CDPDAGS_EPA_EPA_c_EXP_2)
   1-5,8,11,14,17-eicosapentaenoyl-2-5,8,11,14,17-eicosapentaenoyl-sn-glycerol-3-phosphate + CTP C9H12N3O14P3 + H+ → CDP-1,2-diacyl-sn-glycerol(20:5(5Z,8Z,11Z,14Z,17Z)/20:5(5Z,8Z,11Z,14Z,17Z)) + Diphosphate  (cytosol)
   Genes: CylT000196-RA
   Note: Reaction included by getModelFromHomology

81. Phospholipase A2 (20:5(5Z,8Z,11Z,14Z,17Z)/20:5(5Z,8Z,11Z,14Z,17Z)) (PA) (PLA2PA_EPA_EPA_c_EXP_2)
   1-5,8,11,14,17-eicosapentaenoyl-2-5,8,11,14,17-eicosapentaenoyl-sn-glycerol-3-phosphate + H2O → 1-(5Z,8Z,11Z,14Z,17Z)-Eicosapentaenoyl-sn-glycerol-3-phosphate + H+ + Timnodonic acid C20:5, n-3  (cytosol)
   Genes: CylT002869-RA or CylT023476-RA or CylT025857-RA
   Note: Reaction included by getModelFromHomology

82. Phospholipase D (20:5(5Z,8Z,11Z,14Z,17Z)/22:6(4Z,7Z,10Z,13Z,16Z,19Z)) (phosphatidylcholine) (PLDPC_EPA_DHA_c_EXP_2)
   H2O + Phosphatidylcholine(20:5(5Z,8Z,11Z,14Z,17Z)/22:6(4Z,7Z,10Z,13Z,16Z,19Z)) → 1-5,8,11,14,17-eicosapentaenoyl-2-4,7,10,13,16,19-docosahexaenoyl-sn-glycerol-3-phosphate + Choline C5H14NO + H+  (cytosol)
   Genes: CylT014111-RA
   Note: Reaction included by getModelFromHomology

83. Phospholipase A2 (20:5(5Z,8Z,11Z,14Z,17Z)/22:6(4Z,7Z,10Z,13Z,16Z,19Z)) (PA) (PLA2PA_EPA_DHA_c_EXP_2)
   1-5,8,11,14,17-eicosapentaenoyl-2-4,7,10,13,16,19-docosahexaenoyl-sn-glycerol-3-phosphate + H2O → 1-(5Z,8Z,11Z,14Z,17Z)-Eicosapentaenoyl-sn-glycerol-3-phosphate + Cervonic acid, C22:6 n-3 + H+  (cytosol)
   Genes: CylT002869-RA or CylT023476-RA or CylT025857-RA
   Note: Reaction included by getModelFromHomology

84. Phospholipase D (22:6(4Z,7Z,10Z,13Z,16Z,19Z)/14:0) (phosphatidylcholine) (PLDPC_DHA_MYRS_c_EXP_2)
   H2O + Phosphatidylcholine(22:6(4Z,7Z,10Z,13Z,16Z,19Z)/14:0) → 1-4,7,10,13,16,19-docosahexaenoyl-2-tetradecanoyl-sn-glycerol-3-phosphate + Choline C5H14NO + H+  (cytosol)
   Genes: CylT014111-RA
   Note: Reaction included by getModelFromHomology

85. Phospholipase D (22:6(4Z,7Z,10Z,13Z,16Z,19Z)/16:0) (phosphatidylcholine) (PLDPC_DHA_PALM_c_EXP_2)
   H2O + Phosphatidylcholine(22:6(4Z,7Z,10Z,13Z,16Z,19Z)/16:0) → 1-4,7,10,13,16,19-docosahexaenoyl-2-hexadecanoyl-sn-glycerol-3-phosphate + Choline C5H14NO + H+  (cytosol)
   Genes: CylT014111-RA
   Note: Reaction included by getModelFromHomology

86. Phospholipase D (22:6(4Z,7Z,10Z,13Z,16Z,19Z)/16:1(9Z)) (phosphatidylcholine) (PLDPC_DHA_HDE_c_EXP_2)
   H2O + Phosphatidylcholine(22:6(4Z,7Z,10Z,13Z,16Z,19Z)/16:1(9Z)) → 1-4,7,10,13,16,19-docosahexaenoyl-2-9-hexadecenoyl-sn-glycerol-3-phosphate + Choline C5H14NO + H+  (cytosol)
   Genes: CylT014111-RA
   Note: Reaction included by getModelFromHomology

87. Phospholipase D (22:6(4Z,7Z,10Z,13Z,16Z,19Z)/18:0) (phosphatidylcholine) (PLDPC_DHA_STC_c_EXP_2)
   H2O + Phosphatidylcholine(22:6(4Z,7Z,10Z,13Z,16Z,19Z)/18:0) → 1-4,7,10,13,16,19-docosahexaenoyl-2-octadecanoyl-sn-glycerol-3-phosphate + Choline C5H14NO + H+  (cytosol)
   Genes: CylT014111-RA
   Note: Reaction included by getModelFromHomology

88. Phospholipase D (22:6(4Z,7Z,10Z,13Z,16Z,19Z)/18:1(9Z)) (phosphatidylcholine) (PLDPC_DHA_OLE_c_EXP_2)
   H2O + Phosphatidylcholine(22:6(4Z,7Z,10Z,13Z,16Z,19Z)/18:1(9Z)) → 1-4,7,10,13,16,19-docosahexaenoyl-2-9-octadecenoyl-sn-glycerol-3-phosphate + Choline C5H14NO + H+  (cytosol)
   Genes: CylT014111-RA
   Note: Reaction included by getModelFromHomology

89. Phospholipase D (22:6(4Z,7Z,10Z,13Z,16Z,19Z)/20:5(5Z,8Z,11Z,14Z,17Z)) (phosphatidylcholine) (PLDPC_DHA_EPA_c_EXP_2)
   H2O + Phosphatidylcholine(22:6(4Z,7Z,10Z,13Z,16Z,19Z)/20:5(5Z,8Z,11Z,14Z,17Z)) → 1-4,7,10,13,16,19-docosahexaenoyl-2-5,8,11,14,17-eicosapentaenoyl-sn-glycerol-3-phosphate + Choline C5H14NO + H+  (cytosol)
   Genes: CylT014111-RA
   Note: Reaction included by getModelFromHomology

90. Phospholipase D (22:6(4Z,7Z,10Z,13Z,16Z,19Z)/22:6(4Z,7Z,10Z,13Z,16Z,19Z)) (phosphatidylcholine) (PLDPC_DHA_DHA_c_EXP_2)
   H2O + Phosphatidylcholine(22:6(4Z,7Z,10Z,13Z,16Z,19Z)/22:6(4Z,7Z,10Z,13Z,16Z,19Z)) → 1-4,7,10,13,16,19-docosahexaenoyl-2-4,7,10,13,16,19-docosahexaenoyl-sn-glycerol-3-phosphate + Choline C5H14NO + H+  (cytosol)
   Genes: CylT014111-RA
   Note: Reaction included by getModelFromHomology

91. Phospholipase D (14:0/18:2(9Z,12Z)) (phosphatidylcholine) (PLDPC_MYRS_LNA_c_EXP_2)
   H2O + Phosphatidylcholine(14:0/18:2(9Z,12Z)) → 1-tetradecanoyl-2-9,12-octadecadienoyl-sn-glycerol-3-phosphate + Choline C5H14NO + H+  (cytosol)
   Genes: CylT014111-RA
   Note: Reaction included by getModelFromHomology

92. Phospholipase D (16:0/18:2(9Z,12Z)) (phosphatidylcholine) (PLDPC_PALM_LNA_c_EXP_2)
   H2O + Phosphatidylcholine(16:0/18:2(9Z,12Z)) → 1-hexadecanoyl-2-9,12-octadecadienoyl-sn-glycerol-3-phosphate + Choline C5H14NO + H+  (cytosol)
   Genes: CylT014111-RA
   Note: Reaction included by getModelFromHomology

93. CDP-diacylglycerol synthase(16:0/18:2(9Z,12Z)) (CDPDAGS_PALM_LNA_c_EXP_2)
   1-hexadecanoyl-2-9,12-octadecadienoyl-sn-glycerol-3-phosphate + CTP C9H12N3O14P3 + H+ → CDP-1,2-diacyl-sn-glycerol(16:0/18:2(9Z,12Z)) + Diphosphate  (cytosol)
   Genes: CylT000196-RA
   Note: Reaction included by getModelFromHomology

94. Phospholipase D (16:1(9Z)/18:2(9Z,12Z)) (phosphatidylcholine) (PLDPC_HDE_LNA_c_EXP_2)
   H2O + Phosphatidylcholine(16:1(9Z)/18:2(9Z,12Z)) → 1-9-hexadecenoyl-2-9,12-octadecadienoyl-sn-glycerol-3-phosphate + Choline C5H14NO + H+  (cytosol)
   Genes: CylT014111-RA
   Note: Reaction included by getModelFromHomology

95. CDP-diacylglycerol synthase(16:1(9Z)/18:2(9Z,12Z)) (CDPDAGS_HDE_LNA_c_EXP_2)
   1-9-hexadecenoyl-2-9,12-octadecadienoyl-sn-glycerol-3-phosphate + CTP C9H12N3O14P3 + H+ → CDP-1,2-diacyl-sn-glycerol(16:1(9Z)/18:2(9Z,12Z)) + Diphosphate  (cytosol)
   Genes: CylT000196-RA
   Note: Reaction included by getModelFromHomology

96. Phospholipase D (18:0/18:2(9Z,12Z)) (phosphatidylcholine) (PLDPC_STC_LNA_c_EXP_2)
   H2O + Phosphatidylcholine(18:0/18:2(9Z,12Z)) → 1-octadecanoyl-2-9,12-octadecadienoyl-sn-glycerol-3-phosphate + Choline C5H14NO + H+  (cytosol)
   Genes: CylT014111-RA
   Note: Reaction included by getModelFromHomology

97. Phospholipase D (18:2(9Z,12Z)/14:0) (phosphatidylcholine) (PLDPC_LNA_MYRS_c_EXP_2)
   H2O + Phosphatidylcholine(18:2(9Z,12Z)/14:0) → 1-9,12-octadecadienoyl-2-tetradecanoyl-sn-glycerol-3-phosphate + Choline C5H14NO + H+  (cytosol)
   Genes: CylT014111-RA
   Note: Reaction included by getModelFromHomology

98. Phospholipase D (18:2(9Z,12Z)/16:0) (phosphatidylcholine) (PLDPC_LNA_PALM_c_EXP_2)
   H2O + Phosphatidylcholine(18:2(9Z,12Z)/16:0) → 1-9,12-octadecadienoyl-2-hexadecanoyl-sn-glycerol-3-phosphate + Choline C5H14NO + H+  (cytosol)
   Genes: CylT014111-RA
   Note: Reaction included by getModelFromHomology

99. CDP-diacylglycerol synthase(18:2(9Z,12Z)/16:0) (CDPDAGS_LNA_PALM_c_EXP_2)
   1-9,12-octadecadienoyl-2-hexadecanoyl-sn-glycerol-3-phosphate + CTP C9H12N3O14P3 + H+ → CDP-1,2-diacyl-sn-glycerol(18:2(9Z,12Z)/16:0) + Diphosphate  (cytosol)
   Genes: CylT000196-RA
   Note: Reaction included by getModelFromHomology

100. Phospholipase D (18:2(9Z,12Z)/16:1(9Z)) (phosphatidylcholine) (PLDPC_LNA_HDE_c_EXP_2)
   H2O + Phosphatidylcholine(18:2(9Z,12Z)/16:1(9Z)) → 1-9,12-octadecadienoyl-2-9-hexadecenoyl-sn-glycerol-3-phosphate + Choline C5H14NO + H+  (cytosol)
   Genes: CylT014111-RA
   Note: Reaction included by getModelFromHomology

101. CDP-diacylglycerol synthase(18:2(9Z,12Z)/16:1(9Z)) (CDPDAGS_LNA_HDE_c_EXP_2)
   1-9,12-octadecadienoyl-2-9-hexadecenoyl-sn-glycerol-3-phosphate + CTP C9H12N3O14P3 + H+ → CDP-1,2-diacyl-sn-glycerol(18:2(9Z,12Z)/16:1(9Z)) + Diphosphate  (cytosol)
   Genes: CylT000196-RA
   Note: Reaction included by getModelFromHomology

102. Phospholipase D (18:2(9Z,12Z)/18:0) (phosphatidylcholine) (PLDPC_LNA_STC_c_EXP_2)
   H2O + Phosphatidylcholine(18:2(9Z,12Z)/18:0) → 1-9,12-octadecadienoyl-2-octadecanoyl-sn-glycerol-3-phosphate + Choline C5H14NO + H+  (cytosol)
   Genes: CylT014111-RA
   Note: Reaction included by getModelFromHomology

103. Phospholipase D (18:2(9Z,12Z)/18:1(9Z)) (phosphatidylcholine) (PLDPC_LNA_OLE_c_EXP_2)
   H2O + Phosphatidylcholine(18:2(9Z,12Z)/18:1(9Z)) → 1-9,12-octadecadienoyl-2-9-octadecenoyl-sn-glycerol-3-phosphate + Choline C5H14NO + H+  (cytosol)
   Genes: CylT014111-RA
   Note: Reaction included by getModelFromHomology

104. Phospholipase D (18:2(9Z,12Z)/18:2(9Z,12Z) (phosphatidylcholine) (PLDPC_LNA_LNA_c_EXP_2)
   H2O + Phosphatidylcholine(18:2(9Z,12Z)/18:2(9Z,12Z)) → 1,2-dioctadec-9-12-dienoyl-sn-glycerol 3-phosphate + Choline C5H14NO + H+  (cytosol)
   Genes: CylT014111-RA
   Note: Reaction included by getModelFromHomology

105. CDP-diacylglycerol synthase(18:2(9Z,12Z)/18:2(9Z,12Z)) (CDPDAGS_LNA_LNA_c_EXP_2)
   1,2-dioctadec-9-12-dienoyl-sn-glycerol 3-phosphate + CTP C9H12N3O14P3 + H+ → CDP-1,2-diacyl-sn-glycerol(18:2(9Z,12Z)/18:2(9Z,12Z)) + Diphosphate  (cytosol)
   Genes: CylT000196-RA
   Note: Reaction included by getModelFromHomology

106. Phospholipase D (18:1(9Z)/18:2(9Z,12Z)) (phosphatidylcholine) (PLDPC_OLE_LNA_c_EXP_2)
   H2O + Phosphatidylcholine(18:1(9Z)/18:2(9Z,12Z)) → 1-9-octadecenoyl-2-9,12-octadecadienoyl-sn-glycerol-3-phosphate + Choline C5H14NO + H+  (cytosol)
   Genes: CylT014111-RA
   Note: Reaction included by getModelFromHomology

107. Phospholipase D (18:2(9Z,12Z)/20:5(5Z,8Z,11Z,14Z,17Z)) (phosphatidylcholine) (PLDPC_LNA_EPA_c_EXP_2)
   H2O + Phosphatidylcholine(18:2(9Z,12Z)/20:5(5Z,8Z,11Z,14Z,17Z)) → 1-9,12-octadecadienoyl-2-5,8,11,14,17-eicosapentaenoyl-sn-glycerol-3-phosphate + Choline C5H14NO + H+  (cytosol)
   Genes: CylT014111-RA
   Note: Reaction included by getModelFromHomology